coreModel_gimme (diCenzo-GC/Tn-Core): Glycine, serine and threonine metabolism
Organism: an organism or community that the file does not name
17 reactions and 16 genes.
The model file names no subsystems; reactions are grouped by the subsystem or pathway that their identifiers have in BiGG, VMH, KEGG or MetaCyc, so a group may be only a fragment of its pathway.

reaction | equation | compartment | EC | gene rule | PMID
L-Homoserine:NADP+ oxidoreductase | NADP + L-Homoserine <-> H+ + NADPH + L-Aspartate4-semialdehyde | cytosol | 1.1.1.3 | smc00293 | -
L-Homoserine:NAD+ oxidoreductase | NAD + L-Homoserine <-> H+ + NADH + L-Aspartate4-semialdehyde | cytosol | 1.1.1.3 | smc00293 | -
D-Glycerate:NADP+ 2-oxidoreductase | NAD + Glycerate <-> H+ + NADH + Hydroxypyruvate | cytosol | 1.1.1.26, 1.1.1.29, 1.1.1.81 | smc02849 | -
D-Glycerate:NADP+ 2-oxidoreductase | NADP + Glycerate <-> H+ + NADPH + Hydroxypyruvate | cytosol | 1.1.1.79, 1.1.1.81 | smc02849 | -
3-Phospho-D-glycerate:NAD+ 2-oxidoreductase | NAD + 3-Phosphoglycerate <-> H+ + NADH + 3-Phosphonooxypyruvate | cytosol | 1.1.1.95 | smc00641 | -
3-Phosphoserine:2-oxoglutarate aminotransferase | 2-Oxoglutarate + phosphoserine <-> L-Glutamate + 3-Phosphonooxypyruvate | cytosol | 2.6.1.52 | smc00640 | -
L-threonine ammonia-lyase | L-Threonine -> NH3 + 2-Oxobutyrate | cytosol | 4.3.1.19 | smc00936 | -
5,10-Methylenetetrahydrofolate:glycine hydroxymethyltransferase | Glycine + H2O + 5-10-Methylenetetrahydrofolate <-> L-Serine + Tetrahydrofolate | cytosol | 2.1.2.1 | smc01770 | -
L-Serine hydro-lyase (adding indoleglycerol-phosphate) | L-Serine + Indoleglycerol phosphate -> H2O + Glyceraldehyde3-phosphate + L-Tryptophan | cytosol | 4.2.1.20 | smc02765 and smc02766 | -
Succinyl-CoA:glycine C-succinyl-transferase(decarboxylating) | Glycine + H+ + Succinyl-CoA -> CoA + CO2 + 5-Aminolevulinate | cytosol | 2.3.1.37 | smc03104 | -
Succinyl-CoA:glycine C-succinyl-transferase(decarboxylating) | Glycine + Acetyl-CoA <-> CoA + L-2-Amino-acetoacetate | cytosol | 2.3.1.29 | smc01565 | -
L-Threonine:NAD+ oxidoreductase | L-Threonine + NAD <-> H+ + NADH + L-2-Amino-acetoacetate | cytosol | 1.1.1.103 | smc01564 | -
ATP:L-aspartate 4-phosphotransferase | H+ + ATP + L-Aspartate <-> ADP + 4-Phospho-L-aspartate | cytosol | 2.7.2.4 | smc02438 | -
L-Aspartate-4-semialdehyde:NADP+ oxidoreductase (phosphorylating) | NADPH + 4-Phospho-L-aspartate -> NADP + Phosphate + L-Aspartate4-semialdehyde | cytosol | 1.2.1.11 | smc04410 | -
dihydrolipoylprotein:NAD+ oxidoreductase | NAD + Dihydrolipolprotein <-> H+ + NADH + Lipoylprotein | cytosol | 1.8.1.4 | smc02048 and smc02049 | -
glycine:lipoylprotein oxidoreductase (decarboxylating and | Glycine + H+ + Lipoylprotein -> CO2 + S-Aminomethyldihydrolipoylprotein | cytosol | 1.4.4.2 | smc02049 | -
L-O-Phosphoserine phosphohydrolase | H2O + phosphoserine -> H+ + Phosphate + L-Serine | cytosol | 3.1.3.3 | smc01494 | -

Genes: smc00293, smc02849, smc00641, smc00936, smc02049, smc02765, smc02766, smc00640, smc01770, smc03104, smc01565, smc02438, smc04410, smc02048, smc01564, smc01494